L-arabinose degradation II in Enterobacter hormaechei
Subsystem of Enterobacter-Hormaechei (paromita98/RECONSTRUCTION-OF-GENOME-SCALE-METABOLIC-MODEL), a genome-scale metabolic model of Enterobacter hormaechei. It holds 28 reactions and 4 genes.

- NAD + Glycerol ⇌ H+ + NADH + D-Glyceraldehyde in the cytosol. Glycerol:NAD+ oxidoreductase (EC 1.1.1.1), encoded by NZ_CP035385_1_2650316_2652928 or NZ_CP035385_1_4016296_4017114 or NZ_CP035385_1_4024958_4026064. KEGG R01036; MetaNetX MNXR95709.
- NADP + Glycerol ⇌ H+ + NADPH + D-Glyceraldehyde in the cytosol. Glycerol:NADP+ oxidoreductase (EC 1.1.1.21, 1.1.1.139), encoded by NZ_CP035385_1_4016296_4017114. KEGG R01041; MetaNetX MNXR95711.
- NADP + Xylitol ⇌ H+ + NADPH + Xylose in the cytosol. Xylitol:NADP+ oxidoreductase (EC 1.1.1.21, 1.1.1.139), encoded by NZ_CP035385_1_4016296_4017114. KEGG R01431; MetaNetX MNXR105261.
- NAD + L-Lyxitol ⇌ H+ + NADH + L-Arabinose in the cytosol. L-Arabitol:NAD+ 1-oxidoreductase (EC 1.1.1.21, 1.1.1.139), encoded by NZ_CP035385_1_4016296_4017114. KEGG R01758; MetaNetX MNXR107157.
- NADP + L-Lyxitol ⇌ H+ + NADPH + L-Arabinose in the cytosol. L-Arabitol:NADP+ 1-oxidoreductase (EC 1.1.1.21, 1.1.1.139), encoded by NZ_CP035385_1_4016296_4017114. KEGG R01759; MetaNetX MNXR107158.
- NADP + Sorbitol ⇌ H+ + D-Glucose + NADPH in the cytosol. D-Glucitol:NADP+ 1-oxidoreductase (EC 1.1.1.21, 1.1.1.139), encoded by NZ_CP035385_1_4016296_4017114.
- NAD + L-Lyxitol ⇌ H+ + NADH + L-Lyxulose in the cytosol. L-arabinitol:NAD+ 4-oxidoreductase (L-xylulose-forming) (EC 1.1.1.12), no gene assigned. MetaNetX MNXR95187.
- NADP + Xylitol ⇌ H+ + NADPH + L-Lyxulose in the cytosol. Xylitol:NADP+ 4-oxidoreductase (L-xylulose-forming) (EC 1.1.1.10), encoded by NZ_CP035385_1_3576901_3577659. MetaNetX MNXR105265.
- NADP + 1,2-Propanediol ⇌ H+ + NADPH + Lactaldehyde in the cytosol. Propane-1,2-diol:NAD+ 1-oxidoreductase (EC 1.1.1.21, 1.1.1.139), encoded by NZ_CP035385_1_4016296_4017114. KEGG R02259, R02577; MetaNetX MNXR107414.
- NAD + Lactaldehyde ⇌ H+ + NADH + 2-Oxopropanal in the cytosol. Lactaldehyde:NAD+ 1-oxidoreductase (EC 1.1.1.21, 1.1.1.139), encoded by NZ_CP035385_1_4016296_4017114. KEGG R02531, R10715; MetaNetX MNXR95715.
- NAD + D-Lactaldehyde ⇌ H+ + NADH + 2-Oxopropanal in the cytosol. (R)-Lactaldehyde:NAD+ oxidoreductase (EC 1.1.1.21, 1.1.1.139), encoded by NZ_CP035385_1_4016296_4017114. KEGG R02527; MetaNetX MNXR101008.
- NAD + L-Lactaldehyde ⇌ H+ + NADH + 2-Oxopropanal in the cytosol. Lactaldehyde:NAD+ 1-oxidoreductase (EC 1.1.1.21, 1.1.1.139), encoded by NZ_CP035385_1_4016296_4017114.
- NAD + Alditol ⇌ H+ + NADH + Aldose in the cytosol. Alditol:NAD+ 1-oxidoreductase (EC 1.1.1.21, 1.1.1.139), encoded by NZ_CP035385_1_4016296_4017114. KEGG R02819; MetaNetX MNXR107749.
- NADP + Alditol ⇌ H+ + NADPH + Aldose in the cytosol. Alditol:NADP+ 1-oxidoreductase (EC 1.1.1.21, 1.1.1.139), encoded by NZ_CP035385_1_4016296_4017114. KEGG R02820; MetaNetX MNXR107750.
- H+ + NADH + Galactose ⇌ NAD + Dulcose in the cytosol. galactitol:NAD+ 1-oxidoreductase (EC 1.1.1.21, 1.1.1.139), encoded by NZ_CP035385_1_4016296_4017114. KEGG R01093; MetaNetX MNXR106821.
- H+ + NADPH + Galactose ⇌ NADP + Dulcose in the cytosol. galactitol:NADP+ 1-oxidoreductase (EC 1.1.1.21, 1.1.1.139), encoded by NZ_CP035385_1_4016296_4017114. KEGG R01095; MetaNetX MNXR100003.
- H+ + NADH + beta D-Galactose ⇌ NAD + Dulcose in the cytosol. galactitol:NAD+ 1-oxidoreductase (EC 1.1.1.21, 1.1.1.139), encoded by NZ_CP035385_1_4016296_4017114.
- H+ + NADH + alpha-D-Galactose ⇌ NAD + Dulcose in the cytosol. galactitol:NAD+ 1-oxidoreductase (EC 1.1.1.21, 1.1.1.139), encoded by NZ_CP035385_1_4016296_4017114.
- H+ + NADPH + beta D-Galactose ⇌ NADP + Dulcose in the cytosol. galactitol:NADP+ 1-oxidoreductase (EC 1.1.1.21, 1.1.1.139), encoded by NZ_CP035385_1_4016296_4017114.
- H+ + NADPH + alpha-D-Galactose ⇌ NADP + Dulcose in the cytosol. galactitol:NADP+ 1-oxidoreductase (EC 1.1.1.21, 1.1.1.139), encoded by NZ_CP035385_1_4016296_4017114.
- NADP + Xylitol ⇌ H+ + NADPH + alpha-D-Xylose in the cytosol. xylitol:NADP+ oxidoreductase (EC 1.1.1.21, 1.1.1.139), encoded by NZ_CP035385_1_4016296_4017114.
- NADP + Xylitol ⇌ H+ + NADPH + beta-D-Xylose in the cytosol. xylitol:NADP+ oxidoreductase (EC 1.1.1.21, 1.1.1.139), encoded by NZ_CP035385_1_4016296_4017114.
- NAD + L-Lyxitol ⇌ H+ + NADH + beta-L-Arabinose in the cytosol. L-Arabitol:NAD+ 1-oxidoreductase (EC 1.1.1.21, 1.1.1.139), encoded by NZ_CP035385_1_4016296_4017114.
- NADP + L-Lyxitol ⇌ H+ + NADPH + beta-L-Arabinose in the cytosol. L-Arabitol:NADP+ 1-oxidoreductase (EC 1.1.1.21, 1.1.1.139), encoded by NZ_CP035385_1_4016296_4017114.
- NAD + L-Lyxitol ⇌ H+ + NADH + alpha-L-Arabinose in the cytosol. L-Arabitol:NAD+ 1-oxidoreductase (EC 1.1.1.21, 1.1.1.139), encoded by NZ_CP035385_1_4016296_4017114.
- NADP + L-Lyxitol ⇌ H+ + NADPH + alpha-L-Arabinose in the cytosol. L-Arabitol:NADP+ 1-oxidoreductase (EC 1.1.1.21, 1.1.1.139), encoded by NZ_CP035385_1_4016296_4017114.
- NADP + (2S)-propane-1,2-diol ⇌ H+ + NADPH + L-Lactaldehyde in the cytosol. Propane-1,2-diol:NAD+ 1-oxidoreductase (EC 1.1.1.21, 1.1.1.139), encoded by NZ_CP035385_1_4016296_4017114.
- NADP + (R)-1,2-Propanediol ⇌ H+ + NADPH + D-Lactaldehyde in the cytosol. Propane-1,2-diol:NAD+ 1-oxidoreductase (EC 1.1.1.21, 1.1.1.139), encoded by NZ_CP035385_1_4016296_4017114.